A KEGG organism pathway
Organism: Zhouia spongiae (Prokaryotes > Bacteria > Bacteroidota > Zhouia)
The steps and any description are KEGG's general ones. This genome's genes are matched to them by orthology.

[Reaction sequence 1]
Step 1: D-Ribulose 5-phosphate => D-Arabinose 5-phosphate. D-Arabinose 5-phosphate <=> D-Ribulose 5-phosphate (R01530, EC 5.3.1.13). Catalysed by arabinose-5-phosphate isomerase: MQE36_10980.
Step 2: D-Arabinose 5-phosphate => 3-Deoxy-D-manno-octulosonate 8-phosphate. 3-Deoxy-D-manno-octulosonate 8-phosphate + Orthophosphate <=> Phosphoenolpyruvate + D-Arabinose 5-phosphate + H2O (R03254, EC 2.5.1.55). Catalysed by 2-dehydro-3-deoxyphosphooctonate aldolase (KDO 8-P synthase): kdsA (MQE36_14985).
Step 3: 3-Deoxy-D-manno-octulosonate 8-phosphate => 3-Deoxy-D-manno-octulosonate. 3-Deoxy-D-manno-octulosonate 8-phosphate + H2O <=> 3-Deoxy-D-manno-octulosonate + Orthophosphate (R03350, EC 3.1.3.45). Catalysed by 3-deoxy-D-manno-octulosonate 8-phosphate phosphatase (KDO 8-P phosphatase): MQE36_12030.
Step 4: 3-Deoxy-D-manno-octulosonate => CMP-3-deoxy-D-manno-octulosonate. CTP + 3-Deoxy-D-manno-octulosonate <=> Diphosphate + CMP-3-deoxy-D-manno-octulosonate (R03351, EC 2.7.7.38). Catalysed by 3-deoxy-manno-octulosonate cytidylyltransferase (CMP-KDO synthetase): kdsB (MQE36_16435).

[Reaction sequence 2]
Step 1: D-Glucose 1-phosphate => dTDP-glucose. dTTP + D-Glucose 1-phosphate <=> Diphosphate + dTDP-glucose (R02328, EC 2.7.7.24). Catalysed by glucose-1-phosphate thymidylyltransferase: MQE36_04855, rfbA (MQE36_05000).
Step 2: dTDP-glucose => dTDP-4-oxo-6-deoxy-D-glucose. dTDP-glucose <=> dTDP-4-oxo-6-deoxy-D-glucose + H2O (R06513, EC 4.2.1.46). Catalysed by dTDP-glucose 4,6-dehydratase: MQE36_04980, rfbB (MQE36_05005).
Step 3: dTDP-4-oxo-6-deoxy-D-glucose <=> dTDP-4-dehydro-beta-L-rhamnose (R06514, EC 5.1.3.13). Catalysed by dTDP-4-dehydrorhamnose 3,5-epimerase: rfbC (MQE36_04995).
Step 4: dTDP-4-dehydro-beta-L-rhamnose => dTDP-L-rhamnose. dTDP-L-rhamnose + NADP+ <=> dTDP-4-dehydro-beta-L-rhamnose + NADPH + H+ (R02777, EC 1.1.1.133). Catalysed by dTDP-4-dehydrorhamnose reductase: rfbD (MQE36_04990).

[Reaction sequence 3]
Step 1: D-Fructose 6-phosphate <=> D-Mannose 6-phosphate. D-Mannose 6-phosphate <=> D-Fructose 6-phosphate (R00772, EC 5.3.1.8). Catalysed by mannose-6-phosphate isomerase: MQE36_00885.
Step 2: D-Mannose 6-phosphate <=> D-Mannose 1-phosphate (R01818, EC 5.4.2.8). Catalysed by phosphomannomutase: glmM (MQE36_13520).
Step 3: D-Mannose 1-phosphate => GDP-mannose. GTP + D-Mannose 1-phosphate <=> Diphosphate + GDP-mannose (R00885, EC 2.7.7.13). Catalysed by mannose-1-phosphate guanylyltransferase: MQE36_08180.

[Reaction sequence 4]
Step 1: alpha-D-Galactose => alpha-D-Galactose 1-phosphate. ATP + alpha-D-Galactose <=> ADP + alpha-D-Galactose 1-phosphate (R01092, EC 2.7.1.6). Catalysed by galactokinase: galK (MQE36_11605).
Step 2: alpha-D-Galactose 1-phosphate => UDP-alpha-D-galactose. UDP-glucose + alpha-D-Galactose 1-phosphate <=> D-Glucose 1-phosphate + UDP-alpha-D-galactose (R00955, EC 2.7.7.12). Catalysed by UDPglucose--hexose-1-phosphate uridylyltransferase: MQE36_11610.

[Reaction sequence 5]
Step 1: UDP-glucose => UDP-glucuronate. UDP-glucose + H2O + 2 NAD+ <=> UDP-glucuronate + 2 NADH + 2 H+ (R00286, EC 1.1.1.22). Catalysed by UDPglucose 6-dehydrogenase: MQE36_04985, MQE36_12390.
Step 2: UDP-glucuronate <=> UDP-D-galacturonate (R01385, EC 5.1.3.6). Catalysed by UDP-glucuronate 4-epimerase: MQE36_15040.

[Reaction sequence 6 (genes listed for only part of it)]
Step 1: D-Fructose 6-phosphate => D-Glucosamine 6-phosphate. L-Glutamine + D-Fructose 6-phosphate <=> L-Glutamate + D-Glucosamine 6-phosphate (R00768, EC 2.6.1.16). Catalysed by glutamine---fructose-6-phosphate transaminase (isomerizing): glmS (MQE36_06485).
Step 2: D-Glucosamine 6-phosphate => alpha-D-Glucosamine 1-phosphate. Reaction R02060. No gene is listed for this step.
Step 3: alpha-D-Glucosamine 1-phosphate => N-Acetyl-alpha-D-glucosamine 1-phosphate. Reaction R05332. No gene is listed for this step.
Step 4: N-Acetyl-alpha-D-glucosamine 1-phosphate => UDP-N-acetyl-alpha-D-glucosamine. Reaction R00416. No gene is listed for this step.
Step 5: UDP-N-acetyl-alpha-D-glucosamine => UDP-N-acetyl-3-(1-carboxyvinyl)-D-glucosamine. Phosphoenolpyruvate + UDP-N-acetyl-alpha-D-glucosamine <=> UDP-N-acetyl-3-(1-carboxyvinyl)-D-glucosamine + Orthophosphate (R00660, EC 2.5.1.7). Catalysed by UDP-N-acetylglucosamine 1-carboxyvinyltransferase: murA (MQE36_11900).
Step 6: UDP-N-acetyl-3-(1-carboxyvinyl)-D-glucosamine => UDP-N-acetylmuramate. UDP-N-acetylmuramate + NAD+ <=> UDP-N-acetyl-3-(1-carboxyvinyl)-D-glucosamine + NADH + H+ (R03191, EC 1.3.1.98). Catalysed by UDP-N-acetylmuramate dehydrogenase: murB (MQE36_01285). Alternatively: UDP-N-acetylmuramate + NADP+ <=> UDP-N-acetyl-3-(1-carboxyvinyl)-D-glucosamine + NADPH + H+ (R03192, EC 1.3.1.98). Catalysed by UDP-N-acetylmuramate dehydrogenase: murB.

[Reaction sequence 7 (genes listed for only part of it)]
Step 1: UDP-N-acetyl-alpha-D-glucosamine => UDP-N-acetyl-2-amino-2-deoxy-D-glucuronate. UDP-N-acetyl-alpha-D-glucosamine + 2 NAD+ + H2O <=> UDP-N-acetyl-2-amino-2-deoxy-D-glucuronate + 2 NADH + 2 H+ (R00421, EC 1.1.1.136). Catalysed by UDP-N-acetyl-D-glucosamine/UDP-N-acetyl-D-galactosamine dehydrogenase: MQE36_15045.
Step 2: UDP-N-acetyl-2-amino-2-deoxy-D-glucuronate <=> UDP-N-acetyl-D-galactosaminuronic acid. Reaction R08706. No gene is listed for this step.
Step 3: From the substrate of step 1: UDP-N-acetyl-alpha-D-glucosamine <=> UDP-N-acetyl-D-galactosamine. Reaction R00418. No gene is listed for this step.
Step 4: UDP-N-acetyl-D-galactosamine => UDP-N-acetyl-D-galactosaminuronic acid. UDP-N-acetyl-D-galactosamine + 2 NAD+ + H2O <=> UDP-N-acetyl-D-galactosaminuronic acid + 2 NADH + 2 H+ (R06894, EC 1.1.1.-). Catalysed by UDP-N-acetyl-D-glucosamine/UDP-N-acetyl-D-galactosamine dehydrogenase: MQE36_15045.

[Further reactions]
  UDP-2-acetamido-2-deoxy-alpha-D-ribo-hex-3-uluronate => UDP-2-acetamido-3-amino-2,3-dideoxy-alpha-D-glucuronate. UDP-2-acetamido-2-deoxy-alpha-D-ribo-hex-3-uluronate + L-Glutamate <=> UDP-2-acetamido-3-amino-2,3-dideoxy-alpha-D-glucuronate + 2-Oxoglutarate (R10141, EC 2.6.1.98). Catalysed by UDP-2-acetamido-2-deoxy-ribo-hexuluronate aminotransferase: MQE36_03035.
  1,6-Anhydro-N-acetyl-beta-muramate => N-Acetylmuramic acid 6-phosphate. ATP + 1,6-Anhydro-N-acetyl-beta-muramate + H2O <=> ADP + N-Acetylmuramic acid 6-phosphate (R12755, EC 2.7.1.170). Catalysed by anhydro-N-acetylmuramic acid kinase: MQE36_00200.
  alpha-D-Glucose 6-phosphate => D-Glucose 1-phosphate. D-Glucose 1-phosphate <=> alpha-D-Glucose 6-phosphate (R00959, EC 5.4.2.2). Catalysed by phosphoglucomutase: MQE36_11210.
  UDP-glucose <=> UDP-alpha-D-galactose (R00291, EC 5.1.3.2). Catalysed by UDP-glucose 4-epimerase: galE (MQE36_03030).
  D-Glucose 1-phosphate => ADP-glucose. ATP + D-Glucose 1-phosphate <=> Diphosphate + ADP-glucose (R00948, EC 2.7.7.27). Catalysed by glucose-1-phosphate adenylyltransferase: MQE36_10015.
  alpha-D-Glucose 6-phosphate <=> D-Fructose 6-phosphate (R13199, EC 5.3.1.9). Catalysed by glucose-6-phosphate isomerase: pgi (MQE36_03065).
  D-Fructose => D-Fructose 6-phosphate. ATP + D-Fructose <=> ADP + D-Fructose 6-phosphate (R00760, EC 2.7.1.4). Catalysed by fructokinase: MQE36_06205.

This pathway is Biosynthesis of nucleotide sugars - Zhouia spongiae.
KEGG pathway zsp01250
Class: Pathway map

[Modules complete in this genome]
  CMP-KDO biosynthesis, ribulose-5P => CMP-KDO (M00063)
  UDP-Gal biosynthesis, Gal => UDP-Gal (M00554)
  dTDP-L-Rha biosynthesis, Glc-1P => dTDP-L-Rha (M00793)
  UDP-GlcA/GalA biosynthesis, UDP-Glc => UDP-GlcA => UDP-GalA (M00999)
  GDP-Man biosynthesis, Fru-6P => GDP-Man (M01000)
